One subsystem of Path2Models BMID000000141108, a genome-scale metabolic model of Aspergillus oryzae (strain ATCC 42149 / RIB 40): 31 reactions and 20 genes.
The model assigns no subsystems; reactions are grouped by the KEGG pathway of their KEGG reaction, so a group may be only a fragment of its pathway. Arrows are two-way because the pipeline did not curate directions.

1. hexadecanoyl-CoA:NADP+ trans-2-oxidoreductase, EC 1.3.1.38, 1.3.1.8
   H(+) + (E)-hexadec-2-enoyl-CoA + NADPH <=> NADP(+) + palmitoyl-CoA  (intracellular)
   Genes: AOR_1_146104 or AOR_1_844174 or AOR_1_870174 or AOR_1_990184

2. trans-Tetradec-2-enoyl-CoA reductase, EC 1.3.1.38, 1.3.1.8
   H(+) + NADPH + trans-tetradec-2-enoyl-CoA <=> myristoyl-CoA(4-) + NADP(+)  (intracellular)
   Genes: AOR_1_146104 or AOR_1_844174 or AOR_1_870174 or AOR_1_990184

3. trans-Dodec-2-enoyl-CoA reductase, EC 1.3.1.38, 1.3.1.8
   H(+) + NADPH + trans-dodec-2-enoyl-CoA(4-) <=> lauroyl-CoA(4-) + NADP(+)  (intracellular)
   Genes: AOR_1_146104 or AOR_1_844174 or AOR_1_870174 or AOR_1_990184

4. Lauroyl-CoA:acetyl-CoA C-acyltransferase, EC 2.3.1.155, 2.3.1.16, 2.3.1.9
   CoA + 3-oxotetradecanoyl-CoA <=> acetyl-CoA(4-) + lauroyl-CoA(4-)  (intracellular)
   Genes: AOR_1_160174 or AOR_1_2000154

5. butanoyl-CoA:acetyl-CoA C-butanoyltransferase, EC 2.3.1.155, 2.3.1.16, 2.3.1.9
   CoA + 3-oxohexanoyl-CoA <=> acetyl-CoA(4-) + butanoyl-CoA  (intracellular)
   Genes: AOR_1_30034 or AOR_1_664034 or AOR_1_160174 or AOR_1_2000154

6. Hexanoyl-CoA:acetyl-CoA C-acyltransferase, EC 2.3.1.155, 2.3.1.16, 2.3.1.9
   CoA + 3-oxooctanoyl-CoA <=> acetyl-CoA(4-) + hexanoyl-CoA  (intracellular)
   Genes: AOR_1_160174 or AOR_1_2000154

7. Octanoyl-CoA:acetyl-CoA C-acyltransferase, EC 2.3.1.155, 2.3.1.16, 2.3.1.9
   CoA + 3-oxodecanoyl-CoA <=> acetyl-CoA(4-) + octanoyl-CoA(4-)  (intracellular)
   Genes: AOR_1_160174 or AOR_1_2000154

8. Decanoyl-CoA:acetyl-CoA C-acyltransferase, EC 2.3.1.155, 2.3.1.16, 2.3.1.9
   CoA + 3-oxolauroyl-CoA <=> acetyl-CoA(4-) + decanoyl-CoA  (intracellular)
   Genes: AOR_1_160174 or AOR_1_2000154

9. myristoyl-CoA:acetylCoA C-myristoyltransferase, EC 2.3.1.155, 2.3.1.16, 2.3.1.9
   CoA + 3-oxopalmitoyl-CoA(4-) <=> acetyl-CoA(4-) + myristoyl-CoA(4-)  (intracellular)
   Genes: AOR_1_160174 or AOR_1_2000154

10. trans-Dec-2-enoyl-CoA reductase, EC 1.3.1.38, 1.3.1.8
   H(+) + trans-dec-2-enoyl-CoA + NADPH <=> decanoyl-CoA + NADP(+)  (intracellular)
   Genes: AOR_1_146104 or AOR_1_844174 or AOR_1_870174 or AOR_1_990184

11. trans-Oct-2-enoyl-CoA reductase, EC 1.3.1.38, 1.3.1.8
   H(+) + NADPH + trans-oct-2-enoyl-CoA <=> octanoyl-CoA(4-) + NADP(+)  (intracellular)
   Genes: AOR_1_146104 or AOR_1_844174 or AOR_1_870174 or AOR_1_990184

12. trans-Hex-2-enoyl-CoA reductase, EC 1.3.1.38, 1.3.1.8
   H(+) + NADPH + trans-hex-2-enoyl-CoA <=> NADP(+) + hexanoyl-CoA  (intracellular)
   Genes: AOR_1_146104 or AOR_1_844174 or AOR_1_870174 or AOR_1_990184

13. (3R)-3-Hydroxyacyl-CoA:NADP+ oxidoreductase, EC 1.1.1.330, 1.1.1.36
   H(+) + NADPH + 3-oxo-fatty acyl-CoA <=> NADP(+) + (R)-3-hydroxyacyl-CoA  (intracellular)
   Genes: AOR_1_900014

14. acyl-CoA:NADP+ 2-oxidoreductase, EC 1.3.1.37, 1.3.1.38, 1.3.1.8, 1.3.1.93
   H(+) + trans-2,3-didehydroacyl-CoA + NADPH <=> acyl-CoA + NADP(+)  (intracellular)
   Genes: AOR_1_2872154 or AOR_1_146104

15. long-chain fatty-acyl-CoA hydrolase, EC 3.1.2.2
   H2O + acyl-CoA <=> CoA + oleate  (intracellular)
   Genes: AOR_1_2070174

16. acyl-CoA:malonyl-CoA C-acyltransferase (decarboxylating), EC 2.3.1.199
   CoA + CO(2) + 3-oxo-fatty acyl-CoA <=> malonyl-CoA(5-) + acyl-CoA  (intracellular)
   Genes: AOR_1_676134 or AOR_1_998154

17. Palmitoyl-CoA hydrolase, EC 3.1.2.2, 3.1.2.22
   H2O + palmitoyl-CoA <=> H(+) + palmitate + CoA  (intracellular)
   Genes: AOR_1_1258194 or AOR_1_2070174 or AOR_1_1062134 or AOR_1_1102054

18. (S)-3-Hydroxyhexadecanoyl-CoA hydro-lyase, EC 4.2.1.17, 4.2.1.74
   H2O + (E)-hexadec-2-enoyl-CoA <=> (S)-3-hydroxypalmitoyl-CoA  (intracellular)
   Genes: AOR_1_912054

19. (S)-3-Hydroxyhexadecanoyl-CoA:NAD+ oxidoreductase, EC 1.1.1.211, 1.1.1.35
   H(+) + NADH(2-) + 3-oxopalmitoyl-CoA(4-) <=> NAD(+) + (S)-3-hydroxypalmitoyl-CoA  (intracellular)
   Genes: AOR_1_430054

20. (S)-hydroxydecanoyl-CoA:NAD+ oxidoreductase, EC 1.1.1.211, 1.1.1.35
   H(+) + NADH(2-) + 3-oxodecanoyl-CoA <=> (S)-3-hydroxydecanoyl-CoA + NAD(+)  (intracellular)
   Genes: AOR_1_430054

21. (S)-Hydroxydecanoyl-CoA hydro-lyase, EC 4.2.1.17, 4.2.1.74
   H2O + trans-dec-2-enoyl-CoA <=> (S)-3-hydroxydecanoyl-CoA  (intracellular)
   Genes: AOR_1_912054

22. (S)-hydroxyoctanoyl-CoA:NAD+ oxidoreductase, EC 1.1.1.211, 1.1.1.35
   H(+) + NADH(2-) + 3-oxooctanoyl-CoA <=> (S)-3-hydroxyoctanoyl-CoA + NAD(+)  (intracellular)
   Genes: AOR_1_430054

23. (S)-Hydroxyoctanoyl-CoA hydro-lyase, EC 4.2.1.17, 4.2.1.74
   H2O + trans-oct-2-enoyl-CoA <=> (S)-3-hydroxyoctanoyl-CoA  (intracellular)
   Genes: AOR_1_912054

24. (S)-hydroxyhexanoyl-CoA:NAD+ oxidoreductase, EC 1.1.1.211, 1.1.1.35
   H(+) + NADH(2-) + 3-oxohexanoyl-CoA <=> (S)-3-hydroxyhexanoyl-CoA + NAD(+)  (intracellular)
   Genes: AOR_1_430054

25. (S)-Hydroxyhexanoyl-CoA hydro-lyase, EC 4.2.1.-, 4.2.1.17, 4.2.1.74
   H2O + trans-hex-2-enoyl-CoA <=> (S)-3-hydroxyhexanoyl-CoA  (intracellular)
   Genes: AOR_1_912054

26. (3S)-3-Hydroxyacyl-CoA:NAD+ oxidoreductase, EC 1.1.1.211, 1.1.1.35
   H(+) + NADH(2-) + 3-oxo-fatty acyl-CoA <=> NAD(+) + (S)-3-hydroxyacyl-CoA  (intracellular)
   Genes: AOR_1_430054

27. (3S)-3-Hydroxyacyl-CoA hydro-lyase, EC 4.2.1.134, 4.2.1.17, 4.2.1.74
   H2O + trans-2,3-didehydroacyl-CoA <=> (S)-3-hydroxyacyl-CoA  (intracellular)
   Genes: AOR_1_2122154 or AOR_1_2168174 or AOR_1_912054

28. (S)-3-hydroxydodecanoyl-CoA:NAD+ oxidoreductase, EC 1.1.1.211, 1.1.1.35
   H(+) + NADH(2-) + 3-oxolauroyl-CoA <=> (S)-3-hydroxylauroyl-CoA + NAD(+)  (intracellular)
   Genes: AOR_1_430054

29. (S)-3-Hydroxydodecanoyl-CoA hydro-lyase, EC 4.2.1.17, 4.2.1.74
   H2O + trans-dodec-2-enoyl-CoA(4-) <=> (S)-3-hydroxylauroyl-CoA  (intracellular)
   Genes: AOR_1_912054

30. (S)-3-Hydroxytetradecanoyl-CoA:NAD+ oxidoreductase, EC 1.1.1.211, 1.1.1.35
   H(+) + NADH(2-) + 3-oxotetradecanoyl-CoA <=> (S)-3-hydroxytetradecanoyl-CoA + NAD(+)  (intracellular)
   Genes: AOR_1_430054

31. (S)-3-Hydroxytetradecanoyl-CoA hydro-lyase, EC 4.2.1.17, 4.2.1.74
   H2O + trans-tetradec-2-enoyl-CoA <=> (S)-3-hydroxytetradecanoyl-CoA  (intracellular)
   Genes: AOR_1_912054

Genes: AOR_1_1258194, AOR_1_2070174, AOR_1_1062134, AOR_1_1102054, AOR_1_146104, AOR_1_844174, AOR_1_870174, AOR_1_990184, AOR_1_912054, AOR_1_430054, AOR_1_900014, AOR_1_2872154, AOR_1_2122154, AOR_1_2168174, AOR_1_676134, AOR_1_998154, AOR_1_30034, AOR_1_664034, AOR_1_160174, AOR_1_2000154

Subsystem: Fatty acid elongation